One subsystem of Model Exported from COBRA Toolbox (emilpaulitz/PCM), a genome-scale metabolic model of an organism or community that the file does not name: 3 reactions and 3 genes.

1. L-glutamate:ferredoxin oxidoreductase (transaminating), EC 1.4.7.1
   alpha-Ketoglutarate, 2-Oxoglutarate + Glutamine + 2 H+, proton + 2 Reduced ferredoxin + 0.30047 prot_G00454 -> 2 Glutamate + 2 Oxidized ferredoxin  (chloroplast)
   Genes: ATBur_0_2G39900

2. L-glutamate:ferredoxin oxidoreductase (transaminating), EC 1.4.7.1
   alpha-Ketoglutarate, 2-Oxoglutarate + Glutamine + 2 H+, proton + 2 Reduced ferredoxin + 0.298873 prot_G01238 -> 2 Glutamate + 2 Oxidized ferredoxin  (chloroplast)
   Genes: ATBur_0_5G13080

3. L-glutamate:ferredoxin oxidoreductase (transaminating), EC 1.4.7.1
   alpha-Ketoglutarate, 2-Oxoglutarate + Glutamine + 2 H+, proton + 2 Reduced ferredoxin + 0.40953 prot_G01503 -> 2 Glutamate + 2 Oxidized ferredoxin  (chloroplast)
   Genes: ATBur_0_5G52300

Subsystem: MetaCyc:L-glutamate biosynthesis V